Reactions with no subsystem in Enterococcus faecalis CH116
Subsystem of AGORA2 Enterococcus faecalis CH116, a genome-scale metabolic model of Enterococcus faecalis CH116, version 2.01. It holds 11 reactions and 10 genes.

- ADP [cytosol] + 4 H+ [extracellular space] + phosphate [cytosol] → ATP [cytosol] + H2O [cytosol] + 3 H+ [cytosol]. ATP synthase (four protons for one ATP) (EC 3.6.3.14), encoded by UMC_RS15515 and unknown genes and UMC_RS15520 and UMC_RS15510 and UMC_RS15505 and unknown gene and UMC_RS15525 and unknown gene.
- 2 H+ [cytosol] + 0.5 O2 [cytosol] + Ubiquinol-8 [cytosol] → H2O [cytosol] + 2 H+ [extracellular space] + Ubiquinone-8 [cytosol]. cytochrome oxidase bd (ubiquinol-8: 2 protons) (EC 1.10.3.14), encoded by 1158660.3.1945_19.peg or 1158660.3.1946.peg.
- Reduced ferredoxin + NADP+ → Oxidized ferredoxin + H+ + NADPH in the cytosol. frdo (EC 1.18.1.2), no gene assigned.
- Hydrogen [cytosol] + 2 H+ [cytosol] + Ubiquinone-8 [cytosol] → 2 H+ [extracellular space] + Ubiquinol-8 [cytosol]. hydrogenase (ubiquinone-8: 2 protons) (EC 1.12.99.6), encoded by unknown gene and UMC_RS13645 and unknown genes.
- H+ + NADH + Ubiquinone-8 → NAD+ + Ubiquinol-8 in the cytosol. NADH dehydrogenase (ubiquinone-8 ) (EC 1.6.5.3), encoded by UMC_RS05995 or UMC_RS13615.
- 2 H+ [cytosol] + Menaquinol 8 [cytosol] + 0.5 O2 [cytosol] → H2O [cytosol] + 2 H+ [extracellular space] + Menaquinone 8 [cytosol]. cytochrome oxidase bd (menaquinol-8: 2 protons) (EC 1.10.3.12), encoded by 1158660.3.1945_19.peg or 1158660.3.1946.peg.
- H+ + Menaquinone 8 + NADH → Menaquinol 8 + NAD+ in the cytosol. NADH dehydrogenase (menaquinone-8 & 0 protons) (EC 1.6.5.3), encoded by UMC_RS05995 or UMC_RS13615.
- H+ + Menaquinol 8 + Trimethylamine N-oxide → H2O + Menaquinone 8 + trimethylamine in the cytosol. Trimethylamine N-oxide reductase (menaquinol 8) (EC 1.6.6.9), no gene assigned.
- 0.0079397 10-Formyltetrahydrofolate + 0.0079397 2-Demethylmenaquinone 8 + 0.0079397 5-Methyltetrahydrofolate + 0.0079397 acyl carrier protein + 0.0018061 Peptidoglycan polymer (n subunits) + 0.0079397 Adenosylcobalamin + 0.0018061 Anteisoheptadecanoyllipoteichoic acid (n=24), linked, unsubstituted + 0.0018061 Anteisoheptadecanoyllipoteichoic acid (n=24), linked, N-acetyl-D-glucosamine + 0.0018061 Anteisoheptadecanoyllipoteichoic acid (n=24), linked, D-alanine substituted + 0.0018061 Anteisoheptadecanoyllipoteichoic acid (n=24), linked, glucose substituted + 0.26756 L-alanine + 0.0079397 S-Adenosyl-L-methionine + 0.1934 L-arginine + 0.14833 L-asparagine + 0.14833 L-aspartate + 41.2914 ATP + 0.0079397 calcium(2+) + 0.0079397 Chloride + 0.0085871 cardiolipin (tetraoctadecanoyl, n-C18:0) + 0.0085871 cardiolipin (14-methyl-hexadecanoyl, anteiso-C17) + 0.0085871 cardiolipin (15-methyl-hexadecanoyl, iso-C17) + 0.0079397 CoA + 0.0079397 Co2+ + 0.026124 CTP + 0.0079397 Cu2+ + 0.056954 L-cysteine + 0.016771 dATP + 0.010106 dCTP + 0.010106 dGTP + DNA replication + 0.016771 dTTP + 0.0079397 FAD + 0.0079397 Fe2+ + 0.0079397 Fe3+ + 0.261 L-glutamine + 0.261 L-glutamate + 0.40933 Glycine + 0.0018061 glycerol teichoic acid (n=45), linked, unsubstituted + 0.0018061 glycerol teichoic acid (n=45), linked, D-ala substituted + 0.0018061 glycerol teichoic acid (n=45), linked, glucose substituted + 0.0079397 Reduced glutathione + 0.042403 GTP + 41.257 H+ + 0.081948 L-histidine + 0.0018061 Isoheptadecanoyllipoteichoic acid (n=24), linked, unsubstituted + 0.0018061 Isoheptadecanoyllipoteichoic acid (n=24), linked, N-acetyl-D-glucosamine + 0.0018061 Isoheptadecanoyllipoteichoic acid (n=24), linked, D-alanine substituted + 0.0018061 Isoheptadecanoyllipoteichoic acid (n=24), linked, glucose substituted + 0.27043 L-isoleucine + 0.0079397 potassium + 0.34746 L-leucine + 0.3237 L-lysine + 0.1135 L-methionine + 0.0079397 magnesium + 0.0079397 Mn2+ + 0.0079397 Menaquinone 8 + 0.0079397 NAD+ + 0.0079397 NADP+ + 0.0085871 phosphatidylethanolamine (dioctadecanoyl, n-C18:0) + 0.0085871 Phosphatidylethanolamine (14-methyl-hexadecanoyl, anteiso-C17) + 0.0085871 Phosphatidylethanolamine (15-methyl-hexadecanoyl, iso-C17) + 0.0085871 Phosphatidylglycerol (dioctadecanoyl, n-C18:0) + 0.0085871 Phosphatidylglycerol (14-methyl-hexadecanoyl, anteiso-C17) + 0.0085871 Phosphatidylglycerol (15-methyl-hexadecanoyl, iso-C17) + 0.17619 L-phenylalanine + 0.0079397 Protoheme + 0.16103 L-proline + Protein biosynthesis + 0.0079397 Putrescine + 0.0079397 Pyridoxal 5-phosphate + 0.0079397 Ubiquinone-8 + 0.0079397 Riboflavin + RNA transcription + 0.21675 L-serine + 0.0079397 Siroheme + 0.0079397 sulfate + 0.0079397 Spermidine + 0.0018061 Stearoyllipoteichoic acid (n=24), linked, unsubstituted + 0.0018061 Stearoyllipoteichoic acid (n=24), linked, N-acetyl-D-glucosamine + 0.0018061 Stearoyllipoteichoic acid (n=24), linked, D-alanine substituted + 0.0018061 Stearoyllipoteichoic acid (n=24), linked, glucose substituted + 0.0018061 minor teichoic acid (acetylgalactosamine glucose phosphate, n=30) + 0.0079397 5,6,7,8-Tetrahydrofolate + 0.0079397 Thiamine diphosphate + 0.18684 L-threonine + 0.054496 L-tryptophan + 0.11104 L-tyrosine + 0.0018061 Undecaprenyl diphosphate + 0.028225 UTP + 0.30772 L-valine + 0.0079397 Zinc → 0.0072242 Peptidoglycan polymer (n-1 subunits) + 41.257 ADP + 0.0079397 apoprotein + Produced biomass + 0.0079397 Cobinamide + 0.0079397 5,6-Dimethylbenzimidazole + 45.354 H2O + 41.2491 phosphate + 0.1849 Diphosphate in the cytosol. bio1, no gene assigned.
- 2-Demethylmenaquinone 8 + H+ + NADH → 2-Demethylmenaquinol 8 + NAD+ in the cytosol. NADH dehydrogenase (demethylmenaquinone-8 & 0 protons) (EC 1.6.5.3), encoded by UMC_RS05995 or UMC_RS13615.
- 2-Demethylmenaquinol 8 + H+ + Trimethylamine N-oxide → 2-Demethylmenaquinone 8 + H2O + trimethylamine in the cytosol. Trimethylamine N-oxide reductase (demethylmenaquinol 8) (EC 1.6.6.9), no gene assigned.